AGORA2 Salmonella enterica subsp enterica serovar Agona str 49 E 09: Others
Organism: Salmonella enterica subsp enterica serovar Agona str 49 E 09
7 reactions and 10 genes.

1. Carnityl-CoA dehydratse, EC 4.2.1.149
   L-Carnitinyl-CoA ⇌ crotonobetainyl-CoA + H2O  (cytosol)
   Genes: WP_000004376.1 or SA49_RS13540

2. 2,3-dihydroxybenzoate adenylate synthase, EC 2.7.7.58
   2,3-Dihydroxybenzoate + ATP + H+ → (2,3-Dihydroxybenzoyl)adenylate + Diphosphate  (cytosol)
   Genes: SA49_RS10855

3. Protein arginine iminohydrolase
   L-Arginyl-Protein + H2O + H+ ⇌ Ammonium + Protein L-citrulline  (cytosol)
   Genes: SA49_RS10510

4. NADPH protein-disulfide oxidoreductase
   NADP+ + Protein dithiol ⇌ H+ + NADPH + Protein disulfide  (cytosol)
   Genes: SA49_RS21610

5. Tricarballylate oxidase
   Ubiquinone-8 + Tricarballylate → cis-Aconitate + Ubiquinol-8  (cytosol)
   Genes: SA49_RS20230 and SA49_RS20225

6. triphosphoribosyl-dephospho-CoA synthase
   ATP + Dephospho-CoA + H+ ⇌ Adenine + 2-(5-triphosphoribosyl)-3-dephospho-CoA  (cytosol)
   Genes: WP_000706208.1 or SA49_RS21035

7. Peptide-methionine thioredoxin-disulfide S-oxidoreductase
   H2O + Peptide-L-methionine + Oxidized thioredoxin ⇌ Peptide-L-methionine (R)-S-oxide + Reduced thioredoxin  (cytosol)
   Genes: SA49_RS14755